One subsystem of scoGEM, a genome-scale metabolic model of Streptomyces coelicolor A3(2): 3 reactions and 3 genes.
The model file names no subsystems; reactions are grouped by the subsystem or pathway that their identifiers have in BiGG, VMH, KEGG or MetaCyc, so a group may be only a fragment of its pathway.

reaction | equation | compartment | EC | gene rule | PMID
L-histidine Nalpha-methyltransferase | 3 S-Adenosyl-L-methionine + L-Histidine → 3 S-Adenosyl-L-homocysteine + 3 H+ + hercynine | cytoplasm | 2.1.1.44 | SCO0913 | -
hercynine oxygenase (gamma-glutamyl-hercynylcysteine sulfoxide-forming) | gamma-L-glutamyl-L-cysteine + hercynine + O2 → gamma-L-glutamyl-S-(hercyn-2-yl)-L-cysteineS-oxide + H2O | cytoplasm | 1.14.99.50 | SCO0911 | -
gamma-glutamyl-hercynylcysteine sulfoxide hydrolase | gamma-L-glutamyl-S-(hercyn-2-yl)-L-cysteineS-oxide + H2O → L-Glutamate + S-(hercyn-2-yl)-L-cysteineS-oxide | cytoplasm | 3.5.1.118 | SCO0912 | -

Genes: SCO0912, SCO0911, SCO0913

Subsystem: ergothioneine biosynthesis I (bacteria)